# Valine, leucine and isoleucine degradation - Corynebacterium glutamicum ATCC 21831
KEGG pathway cgj00280
Organism: Corynebacterium glutamicum ATCC 21831 (Prokaryotes > Bacteria > Actinomycetota > Corynebacterium)
The steps and any description are KEGG's general ones. This genome's genes are matched to them by orthology.
Class: Metabolism > Amino acid metabolism

[Reactions]
  L-Leucine <=> 4-Methyl-2-oxopentanoate. L-Leucine + 2-Oxoglutarate <=> 4-Methyl-2-oxopentanoate + L-Glutamate (R01090, EC 2.6.1.42). Catalysed by branched-chain amino acid aminotransferase: AR0_10475.
  Enzyme N6-(dihydrolipoyl)lysine => Enzyme N6-(lipoyl)lysine. Enzyme N6-(dihydrolipoyl)lysine + NAD+ <=> Enzyme N6-(lipoyl)lysine + NADH + H+ (R07618, EC 1.8.1.4). Catalysed by dihydrolipoyl dehydrogenase: AR0_02365.
  Propanoyl-CoA => (S)-Methylmalonyl-CoA. ATP + Propanoyl-CoA + HCO3- <=> ADP + Orthophosphate + (S)-Methylmalonyl-CoA (R01859, EC 6.4.1.3). Catalysed by acetyl-CoA/propionyl-CoA/long-chain acyl-CoA carboxylase, biotin carboxylase, biotin carboxyl carrier protein: AR0_04090; acyl-CoA carboxylase epsilon subunit: AR0_04120.
  (S)-Methylmalonyl-CoA <=> (R)-Methylmalonyl-CoA. (R)-Methylmalonyl-CoA <=> (S)-Methylmalonyl-CoA (R02765, EC 5.1.99.1). Catalysed by methylmalonyl-CoA/ethylmalonyl-CoA epimerase: AR0_06585.
  Acetyl-CoA <=> Acetoacetyl-CoA. 2 Acetyl-CoA <=> CoA + Acetoacetyl-CoA (R00238, EC 2.3.1.9). Catalysed by acetyl-CoA C-acetyltransferase: AR0_06325, AR0_11455.
  (S)-Methylmalonate semialdehyde => Methylmalonate. (S)-Methylmalonate semialdehyde + NAD+ + H2O <=> Methylmalonate + NADH + H+ (R03869, EC 1.2.1.3). Catalysed by aldehyde dehydrogenase (NAD+): AR0_03350, AR0_12945.
  Acetoacetate <=> Acetoacetyl-CoA. Succinyl-CoA + Acetoacetate <=> Succinate + Acetoacetyl-CoA (R00410, EC 2.8.3.5). Catalysed by 3-oxoacid CoA-transferase subunit A: AR0_06315, AR0_11445; 3-oxoacid CoA-transferase subunit B: AR0_06320, AR0_11440.
  L-Valine <=> 3-Methyl-2-oxobutanoic acid. L-Valine + 2-Oxoglutarate <=> 3-Methyl-2-oxobutanoic acid + L-Glutamate (R01214, EC 2.6.1.42). Catalysed by branched-chain amino acid aminotransferase: AR0_10475.
  2-Methyl-3-oxopropanoate => Propanoyl-CoA. 2-Methyl-3-oxopropanoate + CoA + NAD+ <=> Propanoyl-CoA + CO2 + NADH + H+ (R00922, EC 1.2.1.27). Catalysed by malonate-semialdehyde dehydrogenase (acetylating) / methylmalonate-semialdehyde dehydrogenase: AR0_01090.
  L-Isoleucine <=> (S)-3-Methyl-2-oxopentanoic acid. L-Isoleucine + 2-Oxoglutarate <=> (S)-3-Methyl-2-oxopentanoic acid + L-Glutamate (R02199, EC 2.6.1.42). Catalysed by branched-chain amino acid aminotransferase: AR0_10475.
  L-3-Aminoisobutanoate <=> (S)-Methylmalonate semialdehyde. L-3-Aminoisobutanoate + 2-Oxoglutarate <=> (S)-Methylmalonate semialdehyde + L-Glutamate (R04188, EC 2.6.1.22). Catalysed by 4-aminobutyrate aminotransferase / (S)-3-amino-2-methylpropionate transaminase / 5-aminovalerate transaminase: AR0_02970.
